Pathway: Vancomycin resistance - Burkholderia sp. THE68
KEGG pathway burt01502
Organism: Burkholderia sp. THE68 (Prokaryotes > Bacteria > Betaproteobacteria > Burkholderia)
The steps and any description are KEGG's general ones. This genome's genes are matched to them by orthology.
Only part of this genome's gene assignments is listed here.
Class: Human Diseases > Drug resistance: antimicrobial

Genes:
* mraY (BTHE68_21820): phospho-N-acetylmuramoyl-pentapeptide-transferase [K01000; EC 2.7.8.13]
* alr (BTHE68_10410): alanine racemase [K01775; EC 5.1.1.1]
* ddl (BTHE68_21770): D-alanine-D-alanine ligase [K01921; EC 6.3.2.4]
* murF (BTHE68_21830): UDP-N-acetylmuramoyl-tripeptide--D-alanyl-D-alanine ligase [K01929; EC 6.3.2.10]
* murG (BTHE68_21790): UDP-N-acetylglucosamine--N-acetylmuramyl-(pentapeptide) pyrophosphoryl-undecaprenol N-acetylglucosamine transferase [K02563; EC 2.4.1.227]
* vanX (BTHE68_10910): zinc D-Ala-D-Ala dipeptidase [K08641; EC 3.4.13.22]
